One subsystem of NT5004 (franciscozorrilla/melanie_screen_GEMs), a genome-scale metabolic model of an organism or community that the file does not name: 103 reactions and 49 genes.
The model file names no subsystems; reactions are grouped by the subsystem or pathway that their identifiers have in BiGG, VMH, KEGG or MetaCyc, so a group may be only a fragment of its pathway.

1. Adenylate kinase, EC 2.7.4.3
   AMP + ATP ⇌ 2 ADP  (cytosol)
   Genes: NZ_CP040530_1_2292

2. Adentylate kinase (GTP), EC 2.7.4.4
   AMP + GTP ⇌ ADP + GDP  (cytosol)
   Genes: NZ_CP040530_1_2292 or NZ_CP040530_1_4751

3. Adenylate cyclase, EC 4.6.1.1
   ATP → CAMP + Diphosphate  (cytosol)
   Genes: NZ_CP040530_1_636

4. 3',5'-cyclic-nucleotide phosphodiesterase, EC 3.1.4.53
   CAMP + H2O → AMP + H+  (cytosol)

5. AMP nucleosidase, EC 3.2.2.4
   AMP + H2O → Adenine + Alpha-D-Ribose 5-phosphate  (cytosol)
   Genes: NZ_CP040530_1_3605

6. Adenine phosphoribosyltransferase, EC 2.4.2.8
   Adenine + 5-Phospho-alpha-D-ribose 1-diphosphate → AMP + Diphosphate  (cytosol)
   Genes: NZ_CP040530_1_1149

7. Purine-nucleoside phosphorylase (Adenosine), EC 2.4.2.1
   Adenosine + Phosphate ⇌ Adenine + Alpha-D-Ribose 1-phosphate  (cytosol)
   Genes: NZ_CP040530_1_2462 or NZ_CP040530_1_4619

8. Purine-nucleoside phosphorylase (Deoxyadenosine), EC 2.4.2.1
   Deoxyadenosine + Phosphate ⇌ 2-Deoxy-D-ribose 1-phosphate + Adenine  (cytosol)
   Genes: NZ_CP040530_1_2462 or NZ_CP040530_1_4619

9. Deoxyuridine phosphorylase, EC 2.4.2.4
   Deoxyuridine + Phosphate ⇌ 2-Deoxy-D-ribose 1-phosphate + Uracil  (cytosol)
   Genes: NZ_CP040530_1_4619

10. Purine-nucleoside phosphorylase (Deoxyguanosine), EC 2.4.2.4
   Deoxyguanosine + Phosphate ⇌ 2-Deoxy-D-ribose 1-phosphate + Guanine  (cytosol)
   Genes: NZ_CP040530_1_2462 or NZ_CP040530_1_4619

11. Purine-nucleoside phosphorylase (Deoxyinosine), EC 2.4.2.4
   Deoxyinosine + Phosphate ⇌ 2-Deoxy-D-ribose 1-phosphate + Hypoxanthine  (cytosol)
   Genes: NZ_CP040530_1_2462 or NZ_CP040530_1_4619

12. Hypoxanthine phosphoribosyltransferase (Hypoxanthine), EC 2.4.2.8
   Hypoxanthine + 5-Phospho-alpha-D-ribose 1-diphosphate → IMP + Diphosphate  (cytosol)
   Genes: NZ_CP040530_1_2291

13. Purine-nucleoside phosphorylase (Inosine), EC 2.4.2.15
   Inosine + Phosphate ⇌ Hypoxanthine + Alpha-D-Ribose 1-phosphate  (cytosol)
   Genes: NZ_CP040530_1_2462 or NZ_CP040530_1_4619

14. Purine-nucleoside phosphorylase (Guanosine), EC 2.4.2.15
   Guanosine + Phosphate ⇌ Guanine + Alpha-D-Ribose 1-phosphate  (cytosol)
   Genes: NZ_CP040530_1_2462 or NZ_CP040530_1_4619

15. Guanine deaminase, EC 3.5.4.3
   Guanine + H+ + H2O → Ammonium + Xanthine  (cytosol)
   Genes: NZ_CP040530_1_3030

16. Purine-nucleoside phosphorylase (Xanthosine), EC 2.4.2.1
   Phosphate + Xanthosine ⇌ Alpha-D-Ribose 1-phosphate + Xanthine  (cytosol)
   Genes: NZ_CP040530_1_2462 or NZ_CP040530_1_4619

17. Xanthine phosphoribosyltransferase, EC 2.4.2.8
   5-Phospho-alpha-D-ribose 1-diphosphate + Xanthine → Diphosphate + Xanthosine 5'-phosphate  (cytosol)
   Genes: NZ_CP040530_1_3135

18. 5'-nucleotidase (XMP), EC 3.1.3.5
   H2O + Xanthosine 5'-phosphate → Phosphate + Xanthosine  (cytosol)
   Genes: NZ_CP040530_1_3967

19. Guanine phosphoribosyltransferase, EC 2.4.2.8
   Guanine + 5-Phospho-alpha-D-ribose 1-diphosphate → GMP + Diphosphate  (cytosol)
   Genes: NZ_CP040530_1_2291

20. Guanylate kinase (GMP:ATP), EC 2.7.4.8
   ATP + GMP ⇌ ADP + GDP  (cytosol)
   Genes: NZ_CP040530_1_4751

21. 5'-nucleotidase (GMP), EC 3.1.3.5
   GMP + H2O → Guanosine + Phosphate  (cytosol)
   Genes: NZ_CP040530_1_3967

22. Uracil phosphoribosyltransferase, EC 2.4.2.9
   5-Phospho-alpha-D-ribose 1-diphosphate + Uracil → Diphosphate + UMP  (cytosol)
   Genes: NZ_CP040530_1_654

23. 5'-nucleotidase (UMP), EC 3.1.3.5
   H2O + UMP → Phosphate + Uridine  (cytosol)
   Genes: NZ_CP040530_1_129 or NZ_CP040530_1_3967

24. Uridine kinase  ATPUridine, EC 2.7.1.48
   ATP + Uridine → ADP + H+ + UMP  (cytosol)
   Genes: NZ_CP040530_1_2895 or NZ_CP040530_1_383

25. UMP kinase, EC 2.7.4.4
   ATP + UMP ⇌ ADP + UDP  (cytosol)
   Genes: NZ_CP040530_1_102 or NZ_CP040530_1_2215 or NZ_CP040530_1_4805

26. Uridine kinase (GTP:Uridine), EC 2.7.1.48
   GTP + Uridine → GDP + H+ + UMP  (cytosol)
   Genes: NZ_CP040530_1_2895 or NZ_CP040530_1_383

27. Ap4A synthetase, EC 2.7.7
   2 ATP + H+ → P1,P4-Bis(5'-adenosyl) tetraphosphate + Diphosphate  (cytosol)
   Genes: NZ_CP040530_1_4867

28. Ap4A hydrolase, EC 3.6.1.41
   P1,P4-Bis(5'-adenosyl) tetraphosphate + H2O → 2 ADP + 2 H+  (cytosol)

29. ATP amine hydrolysis (spontaneous), EC 3.5.4.18
   ATP + H+ + H2O → ITP + Ammonium  (cytosol)
   Genes: none (spontaneous)

30. Adentylate kinase (ITP)
   AMP + ITP ⇌ ADP + IDP  (cytosol)
   Genes: NZ_CP040530_1_2292

31. Nucleoside-triphosphatase (ITP), EC 3.6.1.5
   H2O + ITP → H+ + IDP + Phosphate  (cytosol)
   Genes: NZ_CP040530_1_110

32. Nucleoside triphosphate pyrophosphorylase (itp), EC 3.6.1.8
   H2O + ITP → H+ + IMP + Diphosphate  (cytosol)
   Genes: NZ_CP040530_1_1003 or NZ_CP040530_1_2256

33. Cytosine deaminase, EC 3.5.4.1
   Cytosine + H+ + H2O → Ammonium + Uracil  (cytosol)
   Genes: NZ_CP040530_1_94

34. Cytidylate kinase (CMP), EC 2.7.4.25
   ATP + CMP ⇌ ADP + CDP  (cytosol)
   Genes: NZ_CP040530_1_2215 or NZ_CP040530_1_4805

35. Nucleoside-diphosphate kinase (ATP:CDP), EC 2.7.4.6
   ATP + CDP ⇌ ADP + CTP  (cytosol)
   Genes: NZ_CP040530_1_1820

36. Nucleoside-triphosphatase (CTP), EC 3.6.1.5
   CTP + H2O → CDP + H+ + Phosphate  (cytosol)
   Genes: NZ_CP040530_1_1003 or NZ_CP040530_1_110

37. Ribonucleoside-diphosphate reductase (CDP), EC 1.17.4.1
   CDP + Reduced thioredoxin → DCDP + H2O + Oxidized thioredoxin  (cytosol)
   Genes: NZ_CP040530_1_2929 or NZ_CP040530_1_3 or NZ_CP040530_1_4024 or NZ_CP040530_1_4190 or NZ_CP040530_1_89 or NZ_CP040530_1_943

38. Cytidylate kinase (dCMP), EC 2.7.4.25
   ATP + DCMP ⇌ ADP + DCDP  (cytosol)
   Genes: NZ_CP040530_1_4805

39. Nucleoside-diphosphate kinase (ATP:dCDP), EC 2.7.4.6
   ATP + DCDP ⇌ ADP + DCTP  (cytosol)
   Genes: NZ_CP040530_1_1820

40. DCTP deaminase, EC 3.5.4.13
   DCTP + H+ + H2O → DUTP + Ammonium  (cytosol)
   Genes: NZ_CP040530_1_2165

41. DUTP diphosphatase, EC 3.6.1.23
   DUTP + H2O → DUMP + H+ + Diphosphate  (cytosol)
   Genes: NZ_CP040530_1_1348 or NZ_CP040530_1_2256

42. 5'-nucleotidase (dUMP), EC 3.1.3.89
   DUMP + H2O → Deoxyuridine + Phosphate  (cytosol)
   Genes: NZ_CP040530_1_129 or NZ_CP040530_1_3967

43. Deoxyuridine kinase (ATP:Deoxyuridine), EC 2.7.1.21
   ATP + Deoxyuridine → ADP + DUMP + H+  (cytosol)
   Genes: NZ_CP040530_1_133

44. Thymidylate synthase, EC 2.1.1.45
   DUMP + 5,10-Methylenetetrahydrofolate → 7,8-Dihydrofolate + DTMP  (cytosol)
   Genes: NZ_CP040530_1_4792

45. DTMP kinase, EC 2.7.4.9
   ATP + DTMP ⇌ ADP + DTDP  (cytosol)

46. Nucleoside-diphosphate kinase (ATP:dTDP), EC 2.7.4.6
   ATP + DTDP ⇌ ADP + DTTP  (cytosol)
   Genes: NZ_CP040530_1_1820

47. Nucleoside triphosphate pyrophosphorylase (dttp), EC 3.6.1.19
   DTTP + H2O → DTMP + H+ + Diphosphate  (cytosol)
   Genes: NZ_CP040530_1_2256

48. 5'-nucleotidase (dTMP), EC 3.1.3.89
   DTMP + H2O → Phosphate + Thymidine  (cytosol)
   Genes: NZ_CP040530_1_129 or NZ_CP040530_1_3967

49. Thymidine kinase (ATP:thymidine), EC 2.7.1.21
   ATP + Thymidine → ADP + DTMP + H+  (cytosol)
   Genes: NZ_CP040530_1_133

50. Uridylate kinase (dUMP), EC 2.7.4.9
   ATP + DUMP ⇌ ADP + DUDP  (cytosol)
   Genes: NZ_CP040530_1_4805

51. Nucleoside-diphosphate kinase (ATP:dUDP), EC 2.7.4.6
   ATP + DUDP ⇌ ADP + DUTP  (cytosol)
   Genes: NZ_CP040530_1_1820

52. Nucleoside triphosphate pyrophosphorylase (dctp), EC 3.6.1.65
   DCTP + H2O → DCMP + H+ + Diphosphate  (cytosol)
   Genes: NZ_CP040530_1_2256

53. 5'-nucleotidase (dCMP), EC 3.1.3.89
   DCMP + H2O → Deoxycytidine + Phosphate  (cytosol)
   Genes: NZ_CP040530_1_3967

54. Deoxycytidine deaminase, EC 3.5.4.5
   Deoxycytidine + H+ + H2O → Deoxyuridine + Ammonium  (cytosol)
   Genes: NZ_CP040530_1_4274

55. Nucleoside triphosphate pyrophosphorylase (ctp), EC 3.6.1.8
   CTP + H2O → CMP + H+ + Diphosphate  (cytosol)
   Genes: NZ_CP040530_1_2256

56. Ribonucleoside triphosphate reductase  CTP, EC 1.17.4.2
   CTP + Reduced thioredoxin → DCTP + H2O + Oxidized thioredoxin  (cytosol)
   Genes: NZ_CP040530_1_4740 or NZ_CP040530_1_943

57. Ribonucleoside-triphosphate reductase (CTP) (flavodoxin)
   CTP + Flavodoxin (reduced) - obsolete → DCTP + H2O + Flavodoxin (oxidized) - obsolete  (cytosol)
   Genes: NZ_CP040530_1_3224 or NZ_CP040530_1_4741 or (NZ_CP040530_1_3224 and NZ_CP040530_1_4741)

58. Ribonucleoside-triphosphate reductase (CTP) (flavodoxin)
   CTP + 2 Flavodoxin reduced + 2 H+ → DCTP + 2 Flavodoxin semi oxidized + H2O  (cytosol)
   Genes: NZ_CP040530_1_3224 or NZ_CP040530_1_4741 or (NZ_CP040530_1_3224 and NZ_CP040530_1_4741)

59. Diguanylate cyclase
   2 GTP → 2 Diphosphate + Cyclic diguanosine monophosphate  (cytosol)
   Genes: NZ_CP040530_1_1697 or NZ_CP040530_1_3399 or NZ_CP040530_1_4494 or NZ_CP040530_1_789

60. GTP amine hydrolysis (spontaneous)
   GTP + H+ + H2O → Ammonium + XTP  (cytosol)
   Genes: none (spontaneous)

61. Nucleoside triphosphate pyrophosphorylase (xtp), EC 3.6.1.66
   H2O + XTP → H+ + Diphosphate + Xanthosine 5'-phosphate  (cytosol)
   Genes: NZ_CP040530_1_1003

62. Guanylate cyclase, EC 4.6.1.2
   GTP → 3',5'-Cyclic GMP + Diphosphate  (cytosol)
   Genes: NZ_CP040530_1_636

63. 3',5'-cyclic-nucleotide phosphodiesterase, EC 3.1.4.35
   3',5'-Cyclic GMP + H2O → GMP + H+  (cytosol)

64. Linear diguanylate phosphodiesterase
   H2O + 5-Phosphoguanylyl(3->5)guanosine → 2 GMP + H+  (cytosol)

65. Malonic semialdehyde reductase, EC 1.1.1.298
   H+ + Malonate semialdehyde + NADPH → 3-Hydroxypropanoate + NADP+  (cytosol)
   Genes: NZ_CP040530_1_3117

66. Nucleoside-diphosphate kinase (ATP:GDP), EC 2.7.4.6
   ATP + GDP ⇌ ADP + GTP  (cytosol)
   Genes: NZ_CP040530_1_1820

67. Nucleoside-diphosphate kinase (ATP:UDP), EC 2.7.4.6
   ATP + UDP ⇌ ADP + UTP  (cytosol)
   Genes: NZ_CP040530_1_1820

68. Nucleoside triphosphate pyrophosphorylase (utp), EC 3.6.1.8
   H2O + UTP → H+ + Diphosphate + UMP  (cytosol)
   Genes: NZ_CP040530_1_2256

69. Ribonucleoside triphosphate reductase  UTP, EC 1.17.4.2
   Reduced thioredoxin + UTP → DUTP + H2O + Oxidized thioredoxin  (cytosol)
   Genes: NZ_CP040530_1_4740 or NZ_CP040530_1_943

70. Ribonucleoside-triphosphate reductase (UTP) (flavodoxin)
   UTP + Flavodoxin (reduced) - obsolete → DUTP + H2O + Flavodoxin (oxidized) - obsolete  (cytosol)
   Genes: NZ_CP040530_1_3224 or NZ_CP040530_1_4741 or (NZ_CP040530_1_3224 and NZ_CP040530_1_4741)

71. Ribonucleoside-triphosphate reductase (UTP) (flavodoxin)
   2 Flavodoxin reduced + 2 H+ + UTP → DUTP + 2 Flavodoxin semi oxidized + H2O  (cytosol)
   Genes: NZ_CP040530_1_3224 or NZ_CP040530_1_4741 or (NZ_CP040530_1_3224 and NZ_CP040530_1_4741)

72. Nicotinate-nucleotide adenylyltransferase, EC 2.7.7.18
   ATP + H+ + Nicotinate D-ribonucleotide ⇌ Deamino-NAD+ + Diphosphate  (cytosol)
   Genes: NZ_CP040530_1_4753 or NZ_CP040530_1_678

73. 5'-nucleotidase (CMP), EC 3.1.3.91
   CMP + H2O → Cytidine + Phosphate  (cytosol)
   Genes: NZ_CP040530_1_3967

74. Cytidine deaminase, EC 3.5.4.5
   Cytidine + H+ + H2O → Ammonium + Uridine  (cytosol)
   Genes: NZ_CP040530_1_4274

75. ATP:cytidine 5'-phosphotransferase, EC 2.7.1.48
   ATP + Cytidine → ADP + CMP + H+  (cytosol)
   Genes: NZ_CP040530_1_2895

76. Cytidine kinase (GTP), EC 2.7.1.48
   Cytidine + GTP → CMP + GDP + H+  (cytosol)
   Genes: NZ_CP040530_1_2895 or NZ_CP040530_1_383

77. 5'-nucleotidase (dAMP), EC 3.1.3.89
   DAMP + H2O → Deoxyadenosine + Phosphate  (periplasm)

78. 5'-nucleotidase (AMP), EC 3.1.3.5
   AMP + H2O → Adenosine + Phosphate  (cytosol)
   Genes: NZ_CP040530_1_3967

79. Adenosine kinase, EC 2.7.1.74
   Adenosine + ATP → ADP + AMP + H+  (cytosol)
   Genes: NZ_CP040530_1_1465 or NZ_CP040530_1_2292 or NZ_CP040530_1_662

80. Nucleoside-triphosphatase (GTP), EC 3.6.5.6
   GTP + H2O → GDP + H+ + Phosphate  (cytosol)
   Genes: NZ_CP040530_1_1003 or NZ_CP040530_1_110

81. Nucleoside triphosphate pyrophosphorylase (gtp), EC 3.6.1.8
   GTP + H2O → GMP + H+ + Diphosphate  (cytosol)
   Genes: NZ_CP040530_1_2256

82. Nucleoside triphosphate pyrophosphorylase (atp), EC 3.6.1.8
   ATP + H2O → AMP + H+ + Diphosphate  (cytosol)
   Genes: NZ_CP040530_1_2256

83. Ribonucleoside-diphosphate reductase (ADP), EC 1.17.4.1
   ADP + Reduced thioredoxin → DADP + H2O + Oxidized thioredoxin  (cytosol)
   Genes: NZ_CP040530_1_2929 or NZ_CP040530_1_3 or NZ_CP040530_1_4024 or NZ_CP040530_1_4190 or NZ_CP040530_1_89 or NZ_CP040530_1_943

84. Deoxyadenylate kinase, EC 2.7.4.3
   ATP + DAMP ⇌ ADP + DADP  (cytosol)
   Genes: NZ_CP040530_1_2292 or NZ_CP040530_1_4713

85. Nucleoside-diphosphate kinase (ATP:dADP), EC 2.7.4.6
   ATP + DADP ⇌ ADP + DATP  (cytosol)
   Genes: NZ_CP040530_1_1820

86. DATP amine hydrolysis (spontaneous)
   DATP + H+ + H2O → DITP + Ammonium  (cytosol)
   Genes: none (spontaneous)

87. Nucleoside triphosphate pyrophosphorylase (ditp), EC 3.6.1.66
   DITP + H2O → DIMP + H+ + Diphosphate  (cytosol)
   Genes: NZ_CP040530_1_1003 or NZ_CP040530_1_2256

88. 5'-nucleotidase (dIMP)
   DIMP + H2O → Deoxyinosine + Phosphate  (cytosol)

89. Nucleoside triphosphate pyrophosphorylase (datp), EC 3.6.1.19
   DATP + H2O → DAMP + H+ + Diphosphate  (cytosol)
   Genes: NZ_CP040530_1_2256

90. 5'-nucleotidase (dAMP), EC 3.1.3.89
   DAMP + H2O → Deoxyadenosine + Phosphate  (cytosol)
   Genes: NZ_CP040530_1_3967

91. Ribonucleoside-diphosphate reductase (GDP), EC 1.17.4.1
   GDP + Reduced thioredoxin → DGDP + H2O + Oxidized thioredoxin  (cytosol)
   Genes: NZ_CP040530_1_2929 or NZ_CP040530_1_3 or NZ_CP040530_1_4024 or NZ_CP040530_1_4190 or NZ_CP040530_1_89 or NZ_CP040530_1_943

92. Deoxyguanylate kinase (dGMP:ATP), EC 2.7.4.8
   ATP + DGMP ⇌ ADP + DGDP  (cytosol)
   Genes: NZ_CP040530_1_4751

93. Nucleoside-diphosphate kinase (ATP:dGDP), EC 2.7.4.6
   ATP + DGDP ⇌ ADP + DGTP  (cytosol)
   Genes: NZ_CP040530_1_1820

94. Nucleoside triphosphate pyrophosphorylase (dgtp), EC 3.6.1.19
   DGTP + H2O → DGMP + H+ + Diphosphate  (cytosol)
   Genes: NZ_CP040530_1_2256

95. 5'-nucleotidase (dGMP), EC 3.1.3.89
   DGMP + H2O → Deoxyguanosine + Phosphate  (cytosol)
   Genes: NZ_CP040530_1_3967

96. Nucleoside triphosphate tripolyhydrolase, EC 3.1.5.1
   DGTP + H2O → Deoxyguanosine + Inorganic triphosphate  (cytosol)
   Genes: NZ_CP040530_1_1347

97. Ribonucleoside-diphosphate reductase (UDP), EC 1.17.4.1
   Reduced thioredoxin + UDP → DUDP + H2O + Oxidized thioredoxin  (cytosol)
   Genes: NZ_CP040530_1_2929 or NZ_CP040530_1_3 or NZ_CP040530_1_4024 or NZ_CP040530_1_4190 or NZ_CP040530_1_89 or NZ_CP040530_1_943

98. Ribonucleoside triphosphate reductase  ATP, EC 1.17.4.2
   ATP + Reduced thioredoxin → DATP + H2O + Oxidized thioredoxin  (cytosol)
   Genes: NZ_CP040530_1_4740 or NZ_CP040530_1_943

99. Ribonucleoside-triphosphate reductase (ATP) (flavodoxin)
   ATP + Flavodoxin (reduced) - obsolete → DATP + H2O + Flavodoxin (oxidized) - obsolete  (cytosol)
   Genes: NZ_CP040530_1_3224 or NZ_CP040530_1_4741 or (NZ_CP040530_1_3224 and NZ_CP040530_1_4741)

100. Ribonucleoside-triphosphate reductase (ATP) (flavodoxin)
   ATP + 2 Flavodoxin reduced + 2 H+ → DATP + 2 Flavodoxin semi oxidized + H2O  (cytosol)
   Genes: NZ_CP040530_1_3224 or NZ_CP040530_1_4741 or (NZ_CP040530_1_3224 and NZ_CP040530_1_4741)

101. Ribonucleoside triphosphate reductase  GTP, EC 1.17.4.2
   GTP + Reduced thioredoxin → DGTP + H2O + Oxidized thioredoxin  (cytosol)
   Genes: NZ_CP040530_1_4740 or NZ_CP040530_1_943

102. Ribonucleoside-triphosphate reductase (GTP) (flavodoxin)
   GTP + Flavodoxin (reduced) - obsolete → DGTP + H2O + Flavodoxin (oxidized) - obsolete  (cytosol)
   Genes: NZ_CP040530_1_3224 or NZ_CP040530_1_4741 or (NZ_CP040530_1_3224 and NZ_CP040530_1_4741)

103. Ribonucleoside-triphosphate reductase (GTP) (flavodoxin)
   2 Flavodoxin reduced + GTP + 2 H+ → DGTP + 2 Flavodoxin semi oxidized + H2O  (cytosol)
   Genes: NZ_CP040530_1_3224 or NZ_CP040530_1_4741 or (NZ_CP040530_1_3224 and NZ_CP040530_1_4741)

Subsystem: Nucleotide Salvage Pathway